De Novo Triacylglycerol Biosynthesis TG(20:0/8:0/15:0) (SMP0104588, PW105629)

Organism: Rattus norvegicus
Category: Metabolic

Summary:
A triglyceride (TG, triacylglycerol, TAG, or triacylglyceride) is an ester derived from glycerol and three fatty acids. Triglycerides are the main constituents of body fat in humans and other animals, as well as vegetable fat. They are also present in the blood to enable the bidirectional transference of adipose fat and blood glucose from the liver, and are a major component of human skin oils (Wikipedia). De novo biosynthesis of triglycerides is also known as the phosphatidic acid pathway, and it is mainly associated with the liver and adipose tissue. All membrane-localized enzymes are coloured dark green in the image. First, dihydroxyacetone phosphate (or glycerone phosphate) from glycolysis is used by the cytosolic enzyme glycerol-3-phosphate dehydrogenase [NAD(+)] to synthesize sn-glycerol 3-phosphate. Second, the mitochondrial outer membrane enzyme glycerol-3-phosphate acyltransferase esterifies an acyl-group to the sn-1 position of sn-glycerol 3-phosphate to form 1-acyl-sn-glycerol 3-phosphate (lysophosphatidic acid or LPA). The next three steps are localized to the endoplasmic reticulum membrane. The enzyme 1-acyl-sn-glycerol-3-phosphate acyltransferase converts LPA into phosphatidic acid (1,2-diacyl-sn-glycerol 3-phosphate) by esterifying an acyl-group to the sn-2 position of the glycerol backbone. Next, magnesium-dependent phosphatidate phosphatase catalyzes the conversion of phosphatidic acid into diacylglycerol. Last, the enzyme diacylglycerol O-acyltransferase synthesizes triacylglycerol from diacylglycerol and a fatty acyl-CoA.

Proteins:
Glycerol-3-phosphate dehydrogenase [NAD(+)] (Gpd1l, D3ZAP9); Glycerol-3-phosphate acyltransferase 2, mitochondrial (Gpat2, D3ZI76); 1-acylglycerol-3-phosphate O-acyltransferase 1; Lipin 2; Diacylglycerol O-acyltransferase 1 (Dgat1, Q9ERM3)

Metabolites:
Coenzyme A; DG(20:0/8:0/0:0); Dihydroxyacetone phosphate; Eicosanoyl-CoA; Glycerol 3-phosphate; Hydrogen Ion; LPA(20:0/0:0); NAD; NADH; Octanoyl-CoA; PA(20:0/8:0); Pentadecanoyl-CoA; Phosphate; TG(20:0/8:0/15:0); Water

Reactions:
1. NADH + Dihydroxyacetone phosphate + Hydrogen Ion => NAD + Glycerol 3-phosphate; catalysed by Glycerol-3-phosphate dehydrogenase [NAD(+)], cytoplasmic (Gpd1l)
2. Eicosanoyl-CoA + Glycerol 3-phosphate => Coenzyme A + LPA(20:0/0:0); catalysed by Glycerol-3-phosphate acyltransferase 2, mitochondrial (Gpat2)
3. Transport: LPA(20:0/0:0) [Mitochondrial Outer Membrane] => LPA(20:0/0:0) [Endoplasmic Reticulum Membrane]
4. LPA(20:0/0:0) + Octanoyl-CoA => Coenzyme A + PA(20:0/8:0); catalysed by 1-acylglycerol-3-phosphate O-acyltransferase 1
5. Water + PA(20:0/8:0) => DG(20:0/8:0/0:0) + Phosphate; catalysed by Lipin 2
6. Pentadecanoyl-CoA + DG(20:0/8:0/0:0) => Coenzyme A + TG(20:0/8:0/15:0); catalysed by Diacylglycerol O-acyltransferase (Dgat1)

Linked pathways:
Glycolysis via Dihydroxyacetone phosphate